Fatty acid degradation in Saccharomyces cerevisiae S288C
Subsystem of The Consensus Genome-Scale Metabolic Model of Yeast (hongzhonglu/Unified_Yeast_GEMs_Database), a genome-scale metabolic model of Saccharomyces cerevisiae S288C. It holds 108 reactions and 32 genes.

1. acetyl-CoA C-acyltransferase (palmitoyl-CoA), EC 2.3.1.16
   3-oxooctadecanoyl-CoA + coenzyme A => acetyl-CoA + palmitoyl-CoA  (peroxisome)
   Genes: POT1

2. acyl-CoA oxidase (hexadecanoyl-CoA), EC 1.3.3.6
   oxygen + palmitoyl-CoA => hexadec-2-enoyl-CoA + hydrogen peroxide  (peroxisome)
   Genes: POX1

3. fatty-acid--CoA ligase (hexadecanoate), EC 6.2.1.3
   ATP + coenzyme A + palmitate <=> AMP + diphosphate + palmitoyl-CoA  (peroxisome)
   Genes: FAA2

4. acetyl-CoA C-acyltransferase (tetracosanoyl-CoA), EC 2.3.1.16
   3-oxohexacosanoyl-CoA + coenzyme A => acetyl-CoA + tetracosanoyl-CoA  (peroxisome)
   Genes: POT1

5. acyl-CoA oxidase (tetracosanoyl-CoA), EC 1.3.3.6
   oxygen + tetracosanoyl-CoA => hydrogen peroxide + trans-tetracos-2-enoyl-CoA  (peroxisome)
   Genes: POX1

6. acetyl-CoA C-acyltransferase (myristoyl-CoA), EC 2.3.1.16
   3-oxopalmitoyl-CoA + coenzyme A => acetyl-CoA + myristoyl-CoA  (peroxisome)
   Genes: POT1

7. acyl-CoA oxidase (tetradecanoyl-CoA), EC 1.3.3.6
   myristoyl-CoA + oxygen => hydrogen peroxide + trans-tetradec-2-enoyl-CoA  (peroxisome)
   Genes: POX1

8. fatty-acid--CoA ligase (tetradecanoate), EC 6.2.1.3
   ATP + coenzyme A + myristate <=> AMP + diphosphate + myristoyl-CoA  (peroxisome)
   Genes: FAA2

9. acetyl-CoA C-acetyltransferase, EC 2.3.1.9
   2 acetyl-CoA <=> acetoacetyl-CoA + coenzyme A  (cytoplasm)
   Genes: ERG10

10. (S)-3-Hydroxybutanoyl-CoA:D+ oxidoreductase, EC 1.1.1.35
   NAD + (3S)-hydroxybutanoyl-CoA <=> acetoacetyl-CoA + H+ + NADH  (cytoplasm)
   Genes: yHMPu5000034635_Nadsonia_fulvescens@Seq_2608 or Coccidioides_immitis@Seq_9397 or Candida_versatilis@Seq_3576 or yHMPu5000035677_Kodamaea_ohmeri@Seq_944 or Lipomyces_starkeyi@Seq_7051 or yHMPu5000035282_Trigonopsis_vinaria@Seq_3748

11. acetyl-CoA C-acetyltransferase, EC 2.3.1.9
   2 acetyl-CoA <=> acetoacetyl-CoA + coenzyme A  (mitochondrion)
   Genes: ERG10

12. acetyl-CoA C-acyltransferase (lauroyl-CoA), EC 2.3.1.16
   3-oxotetradecanoyl-CoA + coenzyme A => acetyl-CoA + lauroyl-CoA  (peroxisome)
   Genes: POT1

13. acyl-CoA oxidase (dodecanoyl-CoA), EC 1.3.3.6
   lauroyl-CoA + oxygen => hydrogen peroxide + trans-dodec-2-enoyl-CoA  (peroxisome)
   Genes: POX1

14. fatty-acid--CoA ligase (dodecanoate), EC 6.2.1.3
   ATP + coenzyme A + laurate <=> AMP + diphosphate + lauroyl-CoA  (peroxisome)
   Genes: FAA2

15. acetyl-CoA C-acyltransferase (octanoyl-CoA), EC 2.3.1.16
   3-oxodecanoyl-CoA + coenzyme A => acetyl-CoA + octanoyl-CoA  (peroxisome)
   Genes: POT1

16. fatty-acid--CoA ligase (octanoate), EC 6.2.1.3
   ATP + coenzyme A + octanoate <=> AMP + diphosphate + octanoyl-CoA  (peroxisome)
   Genes: FAA2

17. acyl-CoA oxidase (octanoyl-CoA), EC 1.3.3.6
   octanoyl-CoA + oxygen => hydrogen peroxide + trans-oct-2-enoyl-CoA  (peroxisome)
   Genes: POX1

18. acetyl-CoA C-acyltransferase (decanoyl-CoA), EC 2.3.1.16
   3-oxolauroyl-CoA + coenzyme A => acetyl-CoA + decanoyl-CoA  (peroxisome)
   Genes: POT1

19. acyl-CoA oxidase (decanoyl-CoA), EC 1.3.3.6
   decanoyl-CoA + oxygen => hydrogen peroxide + trans-dec-2-enoyl-CoA  (peroxisome)
   Genes: POX1

20. fatty-acid--CoA ligase (decanoate), EC 6.2.1.3
   ATP + coenzyme A + decanoate <=> AMP + decanoyl-CoA + diphosphate  (peroxisome)
   Genes: FAA2

21. acyl-CoA oxidase (hexacosanoyl-CoA), EC 1.3.3.6
   hexacosanoyl-CoA + oxygen => hydrogen peroxide + trans-hexacos-2-enoyl-CoA  (peroxisome)
   Genes: POX1

22. mitochondrial alcohol dehydrogenase, EC 1.1.1.1
   acetaldehyde + H+ + NADH => ethanol + NAD  (mitochondrion)
   Genes: ADH4 or ADH3

23. aldehyde dehydrogenase (2-methylbutanol, NAD), EC 1.1.1.-, 1.1.1.1, 1.1.1.284
   2-methylbutanal + H+ + NADH => 2-methylbutanol + NAD  (cytoplasm)
   Genes: ADH3 or SFA1

24. aldehyde dehydrogenase (2-methylbutanol, NAD), EC 1.1.1.1
   2-methylbutanal + H+ + NADH => 2-methylbutanol + NAD  (mitochondrion)
   Genes: ADH4 or ADH3

25. aldehyde dehydrogenase (2-phenylethanol, NAD), EC 1.1.1.-, 1.1.1.1, 1.1.1.284
   H+ + NADH + phenylacetaldehyde => 2-phenylethanol + NAD  (cytoplasm)
   Genes: ADH3 or SFA1

26. aldehyde dehydrogenase (2-phenylethanol, NAD), EC 1.1.1.1
   H+ + NADH + phenylacetaldehyde => 2-phenylethanol + NAD  (mitochondrion)
   Genes: ADH4 or ADH3

27. aldehyde dehydrogenase (acetylaldehyde, NAD), EC 1.2.1.5
   acetaldehyde + H2O + NAD => acetate + 2 H+ + NADH  (mitochondrion)
   Genes: ALD5

28. aldehyde dehydrogenase (acetylaldehyde, NADP), EC 1.2.1.5
   acetaldehyde + H2O + NADP(+) => acetate + 2 H+ + NADPH  (mitochondrion)
   Genes: ALD5

29. aldehyde dehydrogenase (indole-3-acetaldehyde, NAD), EC 1.2.1.5
   H2O + indol-3-ylacetaldehyde + NAD => 2 H+ + indole-3-acetate + NADH  (mitochondrion)
   Genes: ALD5

30. aldehyde dehydrogenase (indole-3-acetaldehyde, NADP), EC 1.2.1.5
   H2O + indol-3-ylacetaldehyde + NADP(+) => 2 H+ + indole-3-acetate + NADPH  (mitochondrion)
   Genes: ALD5

31. aldehyde dehydrogenase (isoamyl alcohol, NAD), EC 1.1.1.-, 1.1.1.1, 1.1.1.284
   3-methylbutanal + H+ + NADH => isoamylol + NAD  (cytoplasm)
   Genes: ADH3 or SFA1

32. aldehyde dehydrogenase (isoamyl alcohol, NAD), EC 1.1.1.1
   3-methylbutanal + H+ + NADH => isoamylol + NAD  (mitochondrion)
   Genes: ADH4 or ADH3

33. aldehyde dehydrogenase (isobutyl alcohol, NAD), EC 1.1.1.-, 1.1.1.1, 1.1.1.284
   H+ + isobutyraldehyde + NADH => isobutanol + NAD  (cytoplasm)
   Genes: ADH3 or SFA1

34. aldehyde dehydrogenase (isobutyl alcohol, NAD), EC 1.1.1.1
   H+ + isobutyraldehyde + NADH => isobutanol + NAD  (mitochondrion)
   Genes: ADH4 or ADH3

35. aldehyde dehydrogenase (tryptophol, NAD), EC 1.1.1.-, 1.1.1.1, 1.1.1.284
   H+ + indol-3-ylacetaldehyde + NADH => NAD + tryptophol  (cytoplasm)
   Genes: ADH3 or SFA1

36. aldehyde dehydrogenase (tryptophol, NAD), EC 1.1.1.1
   H+ + indol-3-ylacetaldehyde + NADH => NAD + tryptophol  (mitochondrion)
   Genes: ADH4 or ADH3

37. Aminobutyraldehyde dehydrogenase, EC 1.2.1.5
   4-aminobutanal + H2O + NAD => gamma-aminobutyrate + 2 H+ + NADH  (mitochondrion)
   Genes: ALD5

38. formaldehyde dehydrogenase, EC 1.1.1.-, 1.1.1.1, 1.1.1.284
   formaldehyde + glutathione + NAD => H+ + NADH + S-formylglutathione  (cytoplasm)
   Genes: SFA1

39. N-formyltyrosine oxidase, EC 1.14.14.-
   H+ + 2 N-formyl-L-tyrosine + NADPH => N,N'-diformyldityrosine + NADP(+)  (cytoplasm)
   Genes: DIT2 and DIT1

40. aldehyde dehydrogenase (acetaldehyde, NADP), EC 1.2.1.4
   acetaldehyde + H2O + NADP(+) => acetate + 2 H+ + NADPH  (cytoplasm)
   Genes: ALD5

41. aldehyde dehydrogenase (indole-3-acetaldehyde, NADP), EC 1.2.1.4
   H2O + indol-3-ylacetaldehyde + NADP(+) => 2 H+ + indole-3-acetate + NADPH  (cytoplasm)
   Genes: ALD5

42. phytoceramidase, EC 1.14.14.-
   cerotic acid + phytosphingosine => ceramide-2 (C26)  (endoplasmic reticulum)
   Genes: DIT2

43. fatty-acid--CoA ligase (dodecanoate), ER membrane, EC 6.2.1.3
   coenzyme A + ATP + laurate <=> lauroyl-CoA + AMP + diphosphate  (endoplasmic reticulum membrane)
   Genes: FAA1

44. fatty-acid--CoA ligase (tetradecanoate), ER membrane, EC 6.2.1.3
   coenzyme A + ATP + myristate <=> myristoyl-CoA + AMP + diphosphate  (endoplasmic reticulum membrane)
   Genes: FAA1

45. fatty-acid--CoA ligase (hexadecanoate), ER membrane, EC 6.2.1.3
   coenzyme A + ATP + palmitate <=> palmitoyl-CoA + AMP + diphosphate  (endoplasmic reticulum membrane)
   Genes: FAA1

46. fatty-acid--CoA ligase (hexadecenoate), ER membrane, EC 6.2.1.3
   coenzyme A + ATP + palmitoleate <=> palmitoleoyl-CoA(4-) + AMP + diphosphate  (endoplasmic reticulum membrane)
   Genes: FAA1

47. fatty-acid--CoA ligase (octadecanoate), ER membrane, EC 6.2.1.3
   coenzyme A + ATP + stearate <=> stearoyl-CoA + AMP + diphosphate  (endoplasmic reticulum membrane)
   Genes: FAA1

48. fatty-acid--CoA ligase (octadecenoate), ER membrane, EC 6.2.1.3
   coenzyme A + ATP + oleate <=> oleoyl-CoA + AMP + diphosphate  (endoplasmic reticulum membrane)
   Genes: FAA1

49. fatty-acid--CoA ligase (dodecanoate), lipid particle, EC 6.2.1.3
   coenzyme A + ATP + laurate <=> diphosphate + AMP + lauroyl-CoA  (lipid particle)
   Genes: FAA1

50. fatty-acid--CoA ligase (tetradecanoate), lipid particle, EC 6.2.1.3
   coenzyme A + ATP + myristate <=> diphosphate + AMP + myristoyl-CoA  (lipid particle)
   Genes: FAA1

51. fatty-acid--CoA ligase (hexadecanoate), lipid particle, EC 6.2.1.3
   coenzyme A + ATP + palmitate <=> diphosphate + AMP + palmitoyl-CoA  (lipid particle)
   Genes: FAA1

52. fatty-acid--CoA ligase (hexadecenoate), lipid particle, EC 6.2.1.3
   coenzyme A + ATP + palmitoleate <=> diphosphate + AMP + palmitoleoyl-CoA(4-)  (lipid particle)
   Genes: FAA1

53. fatty-acid--CoA ligase (octadecanoate), lipid particle, EC 6.2.1.3
   coenzyme A + ATP + stearate <=> diphosphate + AMP + stearoyl-CoA  (lipid particle)
   Genes: FAA1

54. fatty-acid--CoA ligase (octadecenoate), lipid particle, EC 6.2.1.3
   coenzyme A + ATP + oleate <=> diphosphate + AMP + oleoyl-CoA  (lipid particle)
   Genes: FAA1

55. fatty-acid--CoA ligase (hexadecenoate), peroxisome, EC 6.2.1.3
   ATP + coenzyme A + palmitoleate <=> AMP + diphosphate + palmitoleoyl-CoA(4-)  (peroxisome)
   Genes: FAA2

56. acyl-CoA oxidase (palmitoleoyl-CoA), EC 1.3.3.6
   oxygen + palmitoleoyl-CoA(4-) => hydrogen peroxide + trans-2,cis-9-hexadecadienoyl-CoA  (peroxisome)
   Genes: POX1

57. fatty-acid--CoA ligase (octadecanoate), peroxisome, EC 6.2.1.3
   ATP + coenzyme A + stearate <=> AMP + diphosphate + stearoyl-CoA  (peroxisome)
   Genes: FAA2

58. acyl-CoA oxidase (octadecanoyl-CoA), EC 1.3.3.6
   oxygen + stearoyl-CoA => hydrogen peroxide + trans-octadec-2-enoyl-CoA  (peroxisome)
   Genes: POX1

59. fatty-acid--CoA ligase (octadecenoate), peroxisome, EC 6.2.1.3
   ATP + coenzyme A + oleate <=> AMP + diphosphate + oleoyl-CoA  (peroxisome)
   Genes: FAA2

60. acyl-CoA oxidase (oleoyl-CoA), EC 1.3.3.6
   oleoyl-CoA + oxygen => hydrogen peroxide + trans-2,cis-9-octadecadienoyl-CoA  (peroxisome)
   Genes: POX1

61. fatty-acid--CoA ligase (arachidate), cell envelope, EC 6.2.1.3
   ATP + coenzyme A + arachidate <=> AMP + diphosphate + icosanoyl-CoA  (cell envelope)
   Genes: FAA1

62. fatty-acid--CoA ligase (behenate), cell envelope, EC 6.2.1.3
   ATP + coenzyme A + behenate <=> AMP + diphosphate + docosanoyl-CoA  (cell envelope)
   Genes: FAA1

63. fatty-acid--CoA ligase (lignoceric acid), cell envelope, EC 6.2.1.3
   ATP + coenzyme A + lignoceric acid <=> AMP + diphosphate + tetracosanoyl-CoA  (cell envelope)
   Genes: FAA1

64. fatty-acid--CoA ligase (cerotic acid), cell envelope, EC 6.2.1.3
   ATP + coenzyme A + cerotic acid <=> AMP + diphosphate + hexacosanoyl-CoA  (cell envelope)
   Genes: FAA1

65. acetyl-CoA C-acyltransferase (acetyl-CoA), EC 2.3.1.16
   coenzyme A + acetoacetyl-CoA => 2 acetyl-CoA  (peroxisome)
   Genes: POT1

66. acetyl-CoA C-acyltransferase (butanoyl-CoA), EC 2.3.1.16
   coenzyme A + 3-oxohexanoyl-CoA => acetyl-CoA + butanoyl-CoA  (peroxisome)
   Genes: POT1

67. acyl-CoA oxidase (butanoyl-CoA), EC 1.3.3.6
   oxygen + butanoyl-CoA => hydrogen peroxide + but-2-enoyl-CoA  (peroxisome)
   Genes: POX1

68. acetyl-CoA C-acyltransferase (hexanoyl-CoA), EC 2.3.1.16
   coenzyme A + 3-oxooctanoyl-CoA => acetyl-CoA + hexanoyl-CoA  (peroxisome)
   Genes: POT1

69. acyl-CoA oxidase (hexanoyl-CoA), EC 1.3.3.6
   oxygen + hexanoyl-CoA => hydrogen peroxide + trans-hex-2-enoyl-CoA  (peroxisome)
   Genes: POX1

70. acetyl-CoA C-acyltransferase (stearoyl-CoA), EC 2.3.1.16
   coenzyme A + 3-oxoicosanoyl-CoA => acetyl-CoA + stearoyl-CoA  (peroxisome)
   Genes: POT1

71. acetyl-CoA C-acyltransferase (icosanoyl-CoA), EC 2.3.1.16
   coenzyme A + 3-oxodocosanoyl-CoA => acetyl-CoA + icosanoyl-CoA  (peroxisome)
   Genes: POT1

72. acyl-CoA oxidase (icosanoyl-CoA), EC 1.3.3.6
   oxygen + icosanoyl-CoA => hydrogen peroxide + trans-icos-2-enoyl-CoA  (peroxisome)
   Genes: POX1

73. acetyl-CoA C-acyltransferase (docosanoyl-CoA), EC 2.3.1.16
   coenzyme A + 3-oxotetracosanoyl-CoA => acetyl-CoA + docosanoyl-CoA  (peroxisome)
   Genes: POT1

74. acyl-CoA oxidase (docosanoyl-CoA), EC 1.3.3.6
   oxygen + docosanoyl-CoA => hydrogen peroxide + trans-docos-2-enoyl-CoA  (peroxisome)
   Genes: POX1

75. acetyl-CoA C-acyltransferase (cis-tetradec-7-enoyl-CoA), EC 2.3.1.16
   coenzyme A + 3-oxo-cis-hexadec-9-enoyl-CoA => acetyl-CoA + cis-tetradec-7-enoyl-CoA  (peroxisome)
   Genes: POT1

76. acyl-CoA oxidase (cis-tetradec-7-enoyl-CoA), EC 1.3.3.6
   oxygen + cis-tetradec-7-enoyl-CoA => hydrogen peroxide + trans-2,cis-7-tetradecadienoyl-CoA  (peroxisome)
   Genes: POX1

77. acetyl-CoA C-acyltransferase (cis-dodec-5-enoyl-CoA), EC 2.3.1.16
   coenzyme A + 3-oxo-cis-tetradec-7-enoyl-CoA => acetyl-CoA + cis-dodec-5-enoyl-CoA  (peroxisome)
   Genes: POT1

78. acyl-CoA oxidase (cis-dodec-5-enoyl-CoA), EC 1.3.3.6
   oxygen + cis-dodec-5-enoyl-CoA => hydrogen peroxide + trans-2,cis-5-dodecadienoyl-CoA  (peroxisome)
   Genes: POX1

79. delta3,delta2-enoyl-CoA isomerase (trans-2,cis-5-dodecadienoyl-CoA), EC 5.3.3.8
   trans-2,cis-5-dodecadienoyl-CoA => trans-3,cis-5-dodecadienoyl-CoA  (peroxisome)
   Genes: ECI1

80. acetyl-CoA C-acyltransferase (cis-dec-3-enoyl-CoA), EC 2.3.1.16
   coenzyme A + 3-oxo-cis-dodec-5-enoyl-CoA => acetyl-CoA + cis-dec-3-enoyl-CoA  (peroxisome)
   Genes: POT1

81. delta3,delta2-enoyl-CoA isomerase (cis-dec-3-enoyl-CoA), EC 5.3.3.8
   cis-dec-3-enoyl-CoA => trans-dec-2-enoyl-CoA  (peroxisome)
   Genes: ECI1

82. acetyl-CoA C-acyltransferase (cis-hexadec-7-enoyl-CoA), EC 2.3.1.16
   coenzyme A + 3-oxo-cis-octadec-9-enoyl-CoA => acetyl-CoA + cis-hexadec-7-enoyl-CoA  (peroxisome)
   Genes: POT1

83. acyl-CoA oxidase (cis-hexadec-7-enoyl-CoA), EC 1.3.3.6
   oxygen + cis-hexadec-7-enoyl-CoA => hydrogen peroxide + trans-2,cis-7-hexadecadienoyl-CoA  (peroxisome)
   Genes: POX1

84. acetyl-CoA C-acyltransferase (cis-tetradec-5-enoyl-CoA), EC 2.3.1.16
   coenzyme A + 3-oxo-cis-hexadec-7-enoyl-CoA => acetyl-CoA + cis-tetradec-5-enoyl-CoA  (peroxisome)
   Genes: POT1

85. acyl-CoA oxidase (cis-tetradec-5-enoyl-CoA), EC 1.3.3.6
   oxygen + cis-tetradec-5-enoyl-CoA => hydrogen peroxide + trans-2,cis-5-tetradecadienoyl-CoA  (peroxisome)
   Genes: POX1

86. delta3,delta2-enoyl-CoA isomerase (trans-2,cis-5-tetradecadienoyl-CoA), EC 5.3.3.8
   trans-2,cis-5-tetradecadienoyl-CoA => trans-3,cis-5-tetradecadienoyl-CoA  (peroxisome)
   Genes: ECI1

87. acetyl-CoA C-acyltransferase (cis-dodec-3-enoyl-CoA), EC 2.3.1.16
   coenzyme A + 3-oxo-cis-tetradec-5-enoyl-CoA => acetyl-CoA + cis-dodec-3-enoyl-CoA  (peroxisome)
   Genes: POT1

88. delta3,delta2-enoyl-CoA isomerase (cis-dodec-3-enoyl-CoA), EC 5.3.3.8
   cis-dodec-3-enoyl-CoA => trans-dodec-2-enoyl-CoA  (peroxisome)
   Genes: ECI1

89. delta3,delta2-enoyl-CoA isomerase (trans-dodec-3-enoyl-CoA), EC 5.3.3.8
   trans-dodec-3-enoyl-CoA => trans-dodec-2-enoyl-CoA  (peroxisome)
   Genes: ECI1

90. delta3,delta2-enoyl-CoA isomerase (trans-tetradec-3-enoyl-CoA), EC 5.3.3.8
   trans-tetradec-3-enoyl-CoA => trans-tetradec-2-enoyl-CoA  (peroxisome)
   Genes: ECI1

91. (S)-hydroxyhexanoyl-CoA:D+ oxidoreductase, EC 1.1.1.211, 1.1.1.35
   H+ + NADH + 3-oxohexanoyl-CoA => NAD + (3S)-hydroxyhexanoyl-CoA  (cytoplasm)
   Genes: yHMPu5000034635_Nadsonia_fulvescens@Seq_2608 or Candida_versatilis@Seq_3576 or yHMPu5000035677_Kodamaea_ohmeri@Seq_944 or Lipomyces_starkeyi@Seq_7051

92. (S)-Hydroxyhexanoyl-CoA hydro-lyase, EC 4.2.1.17, 4.2.1.74
   (3S)-hydroxyhexanoyl-CoA => H2O + trans-hex-2-enoyl-CoA  (cytoplasm)
   Genes: yHMPu5000034661_Dipodascus_albidus@Seq_3608 or Aspergillus_nidulans@Seq_3403 or Aspergillus_nidulans@Seq_2088 or Coccidioides_immitis@Seq_5473 or Aspergillus_nidulans@Seq_8344 or yHMPu5000034999_Cephaloascus_fragrans@Seq_3823 or Babjeviella_inositovora@Seq_4263 or Stagonospora_nodorum@Seq_6426 or yHMPu5000035665_Middelhovenomyces_tepae@Seq_2829 or yHMPu5000034655_Botryozyma_nematodophila@Seq_2449 or Alloascoidea_hylecoeti@Seq_8346 or yHMPu5000035677_Kodamaea_ohmeri@Seq_944 or Coccidioides_immitis@Seq_9397

93. (S)-3-hydroxybutanoyl-CoA hydro-lyase, EC 4.2.1.150, 4.2.1.17, 4.2.1.55
   (3S)-hydroxybutanoyl-CoA <=> H2O + but-2-enoyl-CoA  (cytoplasm)
   Genes: yHMPu5000034661_Dipodascus_albidus@Seq_3608 or Aspergillus_nidulans@Seq_3403 or Aspergillus_nidulans@Seq_2088 or Coccidioides_immitis@Seq_5473 or Coccidioides_immitis@Seq_9397 or Aspergillus_nidulans@Seq_8344 or yHMPu5000034999_Cephaloascus_fragrans@Seq_3823 or Babjeviella_inositovora@Seq_4263 or Stagonospora_nodorum@Seq_6426 or yHMPu5000035665_Middelhovenomyces_tepae@Seq_2829 or yHMPu5000034655_Botryozyma_nematodophila@Seq_2449 or Alloascoidea_hylecoeti@Seq_8346 or yHMPu5000035677_Kodamaea_ohmeri@Seq_944

94. "glutaryl-CoA:electron-transfer flavoprotein 2,3-oxidoreductase (decarboxylating)", EC 1.3.8.6, 1.3.99.7
   FAD + 2 H+ + glutaryl-CoA <=> carbon dioxide + FADH2 + but-2-enoyl-CoA  (cytoplasm)
   Genes: Arthrobotrys_oligospora@Seq_8174

95. (S)-3-Hydroxyhexadecanoyl-CoA hydro-lyase, EC 4.2.1.17, 4.2.1.74
   H2O + hexadec-2-enoyl-CoA => (S)-3-hydroxypalmitoyl-CoA  (cytoplasm)
   Genes: yHMPu5000034661_Dipodascus_albidus@Seq_3608 or Aspergillus_nidulans@Seq_3403 or Aspergillus_nidulans@Seq_2088 or Coccidioides_immitis@Seq_5473 or Aspergillus_nidulans@Seq_8344 or yHMPu5000034999_Cephaloascus_fragrans@Seq_3823 or Babjeviella_inositovora@Seq_4263 or Stagonospora_nodorum@Seq_6426 or yHMPu5000035665_Middelhovenomyces_tepae@Seq_2829 or yHMPu5000034655_Botryozyma_nematodophila@Seq_2449 or Alloascoidea_hylecoeti@Seq_8346 or yHMPu5000035677_Kodamaea_ohmeri@Seq_944

96. (S)-3-Hydroxyhexadecanoyl-CoA:D+ oxidoreductase, EC 1.1.1.211, 1.1.1.35
   NAD + (S)-3-hydroxypalmitoyl-CoA <=> H+ + NADH + 3-oxopalmitoyl-CoA  (cytoplasm)
   Genes: yHMPu5000034635_Nadsonia_fulvescens@Seq_2608 or Candida_versatilis@Seq_3576 or yHMPu5000035677_Kodamaea_ohmeri@Seq_944

97. (S)-3-Hydroxytetradecanoyl-CoA hydro-lyase, EC 4.2.1.17, 4.2.1.74
   H2O + trans-tetradec-2-enoyl-CoA => (S)-3-hydroxytetradecanoyl-CoA  (cytoplasm)
   Genes: yHMPu5000034661_Dipodascus_albidus@Seq_3608 or Aspergillus_nidulans@Seq_3403 or Aspergillus_nidulans@Seq_2088 or Coccidioides_immitis@Seq_5473 or Aspergillus_nidulans@Seq_8344 or yHMPu5000034999_Cephaloascus_fragrans@Seq_3823 or Babjeviella_inositovora@Seq_4263 or Stagonospora_nodorum@Seq_6426 or yHMPu5000035665_Middelhovenomyces_tepae@Seq_2829 or yHMPu5000034655_Botryozyma_nematodophila@Seq_2449 or Alloascoidea_hylecoeti@Seq_8346 or yHMPu5000035677_Kodamaea_ohmeri@Seq_944

98. (S)-3-Hydroxytetradecanoyl-CoA:D+ oxidoreductase, EC 1.1.1.211, 1.1.1.35
   NAD + (S)-3-hydroxytetradecanoyl-CoA => H+ + NADH + 3-oxotetradecanoyl-CoA  (cytoplasm)
   Genes: yHMPu5000034635_Nadsonia_fulvescens@Seq_2608 or Candida_versatilis@Seq_3576 or yHMPu5000035677_Kodamaea_ohmeri@Seq_944

99. (S)-Hydroxydecanoyl-CoA hydro-lyase, EC 4.2.1.17, 4.2.1.74
   H2O + trans-dec-2-enoyl-CoA => (R)-3-hydroxydecanoyl-CoA  (cytoplasm)
   Genes: yHMPu5000034661_Dipodascus_albidus@Seq_3608 or Aspergillus_nidulans@Seq_3403 or Aspergillus_nidulans@Seq_2088 or Coccidioides_immitis@Seq_5473 or Aspergillus_nidulans@Seq_8344 or yHMPu5000034999_Cephaloascus_fragrans@Seq_3823 or Babjeviella_inositovora@Seq_4263 or Stagonospora_nodorum@Seq_6426 or yHMPu5000035665_Middelhovenomyces_tepae@Seq_2829 or yHMPu5000034655_Botryozyma_nematodophila@Seq_2449 or Alloascoidea_hylecoeti@Seq_8346 or yHMPu5000035677_Kodamaea_ohmeri@Seq_944

100. (S)-hydroxydecanoyl-CoA:D+ oxidoreductase, EC 1.1.1.211, 1.1.1.35
   NAD + (R)-3-hydroxydecanoyl-CoA => H+ + NADH + 3-oxodecanoyl-CoA  (cytoplasm)
   Genes: yHMPu5000034635_Nadsonia_fulvescens@Seq_2608 or Candida_versatilis@Seq_3576

101. (S)-3-Hydroxybutanoyl-CoA 3-epimerase, EC 5.1.2.3
   (3S)-hydroxybutanoyl-CoA <=> (R)-3-hydroxybutanoyl-CoA  (cytoplasm)
   Genes: yHMPu5000035677_Kodamaea_ohmeri@Seq_944

102. Palmitaldehyde:D+ oxidoreductase, EC 1.2.1.3, 1.2.1.48
   H2O + NAD + hexadecanal => 2 H+ + NADH + palmitate  (cytoplasm)
   Genes: yHMPu5000035268_Wickerhamomyces_hampshirensis@Seq_4803 or yHMPu5000034952_Citeromyces_siamensis@Seq_7735

103. (S)-3-hydroxydodecanoyl-CoA:D+ oxidoreductase, EC 1.1.1.211, 1.1.1.35
   NAD + (R)-3-hydroxylauroyl-CoA <=> H+ + NADH + 3-oxolauroyl-CoA  (cytoplasm)
   Genes: yHMPu5000034635_Nadsonia_fulvescens@Seq_2608 or Candida_versatilis@Seq_3576 or yHMPu5000035677_Kodamaea_ohmeri@Seq_944

104. (S)-hydroxyoctanoyl-CoA:D+ oxidoreductase, EC 1.1.1.211, 1.1.1.35
   NAD + (3S)-hydroxyoctanoyl-CoA <=> H+ + NADH + 3-oxooctanoyl-CoA  (cytoplasm)
   Genes: yHMPu5000034635_Nadsonia_fulvescens@Seq_2608 or Candida_versatilis@Seq_3576 or yHMPu5000035677_Kodamaea_ohmeri@Seq_944

105. (S)-3-Hydroxydodecanoyl-CoA hydro-lyase, EC 4.2.1.17, 4.2.1.74
   (R)-3-hydroxylauroyl-CoA <=> H2O + trans-dodec-2-enoyl-CoA  (cytoplasm)
   Genes: yHMPu5000034661_Dipodascus_albidus@Seq_3608 or Aspergillus_nidulans@Seq_3403 or Aspergillus_nidulans@Seq_2088 or Coccidioides_immitis@Seq_5473 or Aspergillus_nidulans@Seq_8344 or yHMPu5000034999_Cephaloascus_fragrans@Seq_3823 or Babjeviella_inositovora@Seq_4263 or Stagonospora_nodorum@Seq_6426 or yHMPu5000035665_Middelhovenomyces_tepae@Seq_2829 or yHMPu5000034655_Botryozyma_nematodophila@Seq_2449 or Alloascoidea_hylecoeti@Seq_8346 or yHMPu5000035677_Kodamaea_ohmeri@Seq_944

106. (S)-Hydroxyoctanoyl-CoA hydro-lyase, EC 4.2.1.17, 4.2.1.74
   (3S)-hydroxyoctanoyl-CoA <=> H2O + trans-oct-2-enoyl-CoA  (cytoplasm)
   Genes: yHMPu5000034661_Dipodascus_albidus@Seq_3608 or Aspergillus_nidulans@Seq_3403 or Aspergillus_nidulans@Seq_2088 or Coccidioides_immitis@Seq_5473 or Aspergillus_nidulans@Seq_8344 or yHMPu5000034999_Cephaloascus_fragrans@Seq_3823 or Babjeviella_inositovora@Seq_4263 or Stagonospora_nodorum@Seq_6426 or yHMPu5000035665_Middelhovenomyces_tepae@Seq_2829 or yHMPu5000034655_Botryozyma_nematodophila@Seq_2449 or Alloascoidea_hylecoeti@Seq_8346 or yHMPu5000035677_Kodamaea_ohmeri@Seq_944

107. alcohol dehydrogenase (ethanol to acetaldehyde), EC 1.1.1.1
   ethanol + NAD => acetaldehyde + H+ + NADH  (cytoplasm)
   Genes: ADH3

108. alcohol dehydrogenase, (acetaldehyde to ethanol), EC 1.1.1.1
   acetaldehyde + H+ + NADH => ethanol + NAD  (cytoplasm)
   Genes: ADH3